Oxidoreduction of electron transfer metabolites in an organism or community that the file does not name
Subsystem of SRR9220656.asm1 (Gibbons-Lab/2021_microbiome_course_data), a genome-scale metabolic model of an organism or community that the file does not name. It holds 3 reactions and 5 genes.
The model file names no subsystems; reactions are grouped by the subsystem or pathway that their identifiers have in BiGG, VMH, KEGG or MetaCyc, so a group may be only a fragment of its pathway.

reaction | equation | compartment | EC | gene rule | PMID
FDH6r: FORMATE-DEHYDROGENASE-NADP+-RXN | Formate + NADP+ → CO2 + NADPH | cytosol | - | k141_19_24 or k141_27_23 | -
NADH6: NADH dehydrogenase (ubiquinone-8 & 3.5 protons) | 4.5 H+ [cytosol] + NADH [cytosol] + Ubiquinone-8 [cytosol] → 3.5 H+ [extracellular space] + NAD+ [cytosol] + Ubiquinol-8 [cytosol] | several | 1.6.5.3 | k141_120_192 | -
SSCOARy: Succinyl-coA reductase (NADPH) | H+ + NADPH + Succinyl-CoA ⇌ CoA + NADP+ + Succinic semialdehyde | cytosol | 1.2.1.76 | k141_125_337 or k141_21_20 | -